pair4_20-220GAP (csiro/PLUM): Exchange/demand reaction
Organism: Pseudomonas aeruginosa PAO1
1 reaction.
The model file names no subsystems; reactions are grouped by the subsystem or pathway that their identifiers have in BiGG, VMH, KEGG or MetaCyc, so a group may be only a fragment of its pathway.

Boundary reactions, cytosol, closed by default: Biotin.